Arginine and proline metabolism in Bifidobacterium minimum
Subsystem of 1693.0 (lanl/friendlyNets), a genome-scale metabolic model of Bifidobacterium minimum. It holds 15 reactions and 14 genes.
The model file names no subsystems; reactions are grouped by the subsystem or pathway that their identifiers have in BiGG, VMH, KEGG or MetaCyc, so a group may be only a fragment of its pathway.

- Creatinine + H2O + H+ ⇌ N-Methylhydantoin + NH3 in the cytosol. Creatinine iminohydrolase (EC 3.5.4.1, 3.5.4.21), encoded by KFI73638.1 or KFI73642.1.
- 2-Oxoglutarate + N-Acetylornithine ⇌ 2-Acetamido-5-oxopentanoate + L-Glutamate in the cytosol. N2-Acetyl-L-ornithine:2-oxoglutarate aminotransferase (EC 2.6.1.11), encoded by KFI72523.1.
- L-Glutamate + ATP → L-Glutamyl 5-phosphate + ADP in the cytosol. ATP:L-glutamate 5-phosphotransferase (EC 2.7.2.11), encoded by KFI72159.1.
- NADPH + H+ + L-Glutamyl 5-phosphate → L-Glutamate5-semialdehyde + NADP + Phosphate in the cytosol. L-glutamate-5-semialdehyde:NADP+ 5-oxidoreductase (phosphorylating) (EC 1.2.1.41), encoded by KFI72547.1.
- L-Glutamate5-semialdehyde → H2O + H+ + 1-Pyrroline-5-carboxylate in the cytosol. L-glutamate 5-semialdehyde dehydratase (spontaneous), no gene assigned.
- NADP + L-Proline ⇌ 1-Pyrroline-5-carboxylate + NADPH + 2 H+ in the cytosol. L-Proline:NADP+ 5-oxidoreductase (EC 1.5.1.2), encoded by KFI73243.1 or KFI73004.1 or KFI73002.1.
- NAD + L-Proline ⇌ NADH + 2 H+ + 1-Pyrroline-5-carboxylate in the cytosol. L-Proline:NAD+ 5-oxidoreductase (EC 1.5.1.2), encoded by KFI73243.1 or KFI73004.1 or KFI73002.1.
- Acetyl-CoA + L-Glutamate → N-Acetyl-L-glutamate + CoA + H+ in the cytosol. Acetyl-CoA:L-glutamate N-acetyltransferase (EC 2.3.1.1), encoded by KFI72521.1.
- N-Acetylornithine + L-Glutamate ⇌ Ornithine + N-Acetyl-L-glutamate in the cytosol. N2-Acetyl-L-ornithine:L-glutamate N-acetyltransferase (EC 2.3.1.35), encoded by KFI72521.1.
- H2O + N-Acetylornithine ⇌ Acetate + Ornithine in the cytosol. N2-Acetyl-L-ornithine amidohydrolase (EC 3.5.1.14, 3.5.1.16), encoded by KFI72510.1.
- N-Acetyl-L-citrulline + H2O ⇌ Acetate + Citrulline in the cytosol. N-acetyl-L-citrulline amidohydrolase (EC 3.5.1.16), encoded by KFI72510.1.
- Ornithine + Carbamoylphosphate → Phosphate + H+ + Citrulline in the cytosol. Carbamoyl-phosphate:L-ornithine carbamoyltransferase (EC 2.1.3.3), encoded by KFI72524.1.
- ATP + N-Acetyl-L-glutamate ⇌ n-acetylglutamyl-phosphate + ADP in the cytosol. ATP:N-acetyl-L-glutamate 5-phosphotransferase (EC 2.7.2.8), encoded by KFI72522.1.
- NADPH + H+ + n-acetylglutamyl-phosphate → NADP + Phosphate + 2-Acetamido-5-oxopentanoate in the cytosol. N-acetyl-L-glutamate-5-semialdehyde:NADP+ 5-oxidoreductase (phosphrylating) (EC 1.2.1.38), encoded by KFI72520.1.
- Allophanate + H2O + 3 H+ → 2 CO2 + 2 NH3 in the cytosol. Urea-1-carboxylate amidohydrolase (EC 3.5.1.54), encoded by KFI72531.1 and KFI72531.1.

Genes: KFI72159.1, KFI72521.1, KFI73638.1, KFI73642.1, KFI72523.1, KFI72522.1, KFI73243.1, KFI73004.1, KFI73002.1, KFI72510.1, KFI72547.1, KFI72520.1, KFI72531.1, KFI72524.1